1-Acyl-sn-glycero-3-phosphoglycerol (N-C16:1) metabolism (SMP0677017)

Organism: Escherichia coli (strain ATCC 8739 / DSM 1576 / Crooks)
Category: Metabolite Pathway / Metabolic
Propagated by homology from SMP0653504

Description:
The metabolism of 1-Acyl-sn-glycero-3-phosphoethanolamine compounds represents a tightly coordinated sequence of biosynthetic and degradative processes that connect lipid metabolism with central carbon pathways such as glycolysis. The pathway typically begins with the formation of glycerol 3-phosphate, generated through the NADPH-dependent reduction of dihydroxyacetone phosphate (DHAP) by glycerol-3-phosphate dehydrogenase, linking the lipid pathway to glycolytic intermediates. This glycerol 3-phosphate then serves as a foundational scaffold for phospholipid biosynthesis. In the first acylation step, glycerol-3-phosphate acyltransferase transfers an acyl group from a corresponding acyl-CoA (such as lauroyl-, myristoyl-, or palmitoyl-CoA) to the sn-1 position, producing a lysophosphatidic acid (LysoPA) species. A second acyl chain, typically unsaturated, is added at the sn-2 position by 1-acylglycerol-3-phosphate O-acyltransferase, forming a fully acylated phosphatidic acid (PA). This PA is then activated by CDP-diglyceride synthetase using cytidine triphosphate (CTP) to yield CDP-diacylglycerol (CDP-DG), a key intermediate in the biosynthesis of phospholipids. Through the action of phosphatidylserine synthase, L-serine is incorporated to form phosphatidylserine (PS), which is subsequently decarboxylated by phosphatidylserine decarboxylase to produce phosphatidylethanolamine (PE). This PE can then undergo N-acylation of its ethanolamine headgroup, catalyzed by phospholipase A1, which transfers an additional acyl group (often saturated) from an acyl-CoA to form 1-Acyl-sn-glycero-3-phosphoethanolamine (N-acyl-PE). At this point, the N-acyl-PE molecule may function as a membrane-associated signaling or structural lipid. However, it can also be routed back into central metabolism. Glycerophosphoryl diester phosphodiesterase hydrolyzes the compound to yield 1-acyl-sn-glycerol 3-phosphate, ethanolamine, and a proton. The liberated ethanolamine is further catabolized by ethanolamine ammonia-lyase, which converts it into acetaldehyde and ammonia. Acetaldehyde is then oxidized by acetaldehyde dehydrogenase in the presence of NAD⁺ and Coenzyme A to form acetyl-CoA, a core metabolic intermediate that feeds directly into the TCA cycle or glycolysis via the acetyl-CoA.

References:
PMID 8041620, PMID 9278503, PMID 16738553, PMID 10074094, PMID 6251087, PMID 6997313, PMID 1557036, PMID 2995358, PMID 2002065, PMID 9205837, PMID 3042771, PMID 7610040, PMID 1851953, PMID 2829735, PMID 9098055